One subsystem of The Consensus Genome-Scale Metabolic Model of Kluyveromyces marxianus (LabFisUFV/KmarxianusEthanol), a genome-scale metabolic model of Kluyveromyces marxianus: 25 reactions and 13 genes.

reaction | equation | compartment | EC | gene rule | PMID
UTP:alpha-D-glucose-1-phosphate uridylyltransferase | D-glucose 1-phosphate + H+ + UTP + 1.95561 prot_W0TEV0 → diphosphate + UDP-D-glucose | cytoplasm | 2.7.7.9 | UGP1 [KLMA_60317] | -
L-Arabitol:NADP+ 1-oxidoreductase | H+ + L-arabinose + NADPH + 2.54175 prot_W0T8D0 → L-arabinitol + NADP(+) | cytoplasm | 1.1.1.21 | ARA1 [KLMA_30577] | -
L-arabinitol:NAD+ 4-oxidoreductase (L-xylulose-forming) | L-arabinitol + NAD + 1.63666 prot_W0TE32 → H+ + NADH + L-xylulose | cytoplasm | 1.1.1.12 | XYL2 [KLMA_70044] | -
L-arabinitol:NAD+ 4-oxidoreductase (L-xylulose-forming) (reversible) | H+ + NADH + L-xylulose + 1.61745 prot_W0TE32 → L-arabinitol + NAD | cytoplasm | 1.1.1.12 | XYL2 [KLMA_70044] | -
xylitol:NAD oxidoreductase (reversible) | H+ + NADH + L-xylulose + 1.61745 prot_W0TE32 → NAD + xylitol | cytoplasm | 1.1.1.15 | XYL2 [KLMA_70044] | -
Xylitol:NADP+ oxidoreductase | NADP(+) + xylitol + 4.07743 prot_W0T4K1 → D-xylose + H+ + NADPH | cytoplasm | 1.1.1.21 | XYL1 [KLMA_10683] | -
Xylitol:NADP+ oxidoreductase (reversible) | D-xylose + H+ + NADPH + 9.60753 prot_W0T4K1 → NADP(+) + xylitol | cytoplasm | 1.1.1.21 | XYL1 [KLMA_10683] | -
2,5-dioxopentanoate:NADP+ 5-oxidoreductase | H2O + NADP(+) + 2,5-dioxopentanoate + 0.124572 prot_W0T8I5 → 2-oxoglutarate + 2 H+ + NADPH | cytoplasm | 1.2.1.3, 1.2.1.26 | ALD2 [KLMA_20673] | -
2,5-dioxopentanoate:NADP+ 5-oxidoreductase (reversible) | 2-oxoglutarate + 2 H+ + NADPH + 0.528398 prot_W0T8I5 → H2O + NADP(+) + 2,5-dioxopentanoate | cytoplasm | 1.2.1.3, 1.2.1.26 | ALD2 [KLMA_20673] | -
2,5-dioxopentanoate:NADP+ 5-oxidoreductase | H2O + NADP(+) + 2,5-dioxopentanoate + 0.182718 prot_W0TCX8 → 2-oxoglutarate + 2 H+ + NADPH | cytoplasm | 1.2.1.3, 1.2.1.26 | ALD4 [KLMA_50012] | -
2,5-dioxopentanoate:NADP+ 5-oxidoreductase (reversible) | 2-oxoglutarate + 2 H+ + NADPH + 0.707534 prot_W0TCX8 → H2O + NADP(+) + 2,5-dioxopentanoate | cytoplasm | 1.2.1.3, 1.2.1.26 | ALD4 [KLMA_50012] | -
2,5-dioxopentanoate:NADP+ 5-oxidoreductase | H2O + NADP(+) + 2,5-dioxopentanoate + 0.0541551 prot_W0TBN1 → 2-oxoglutarate + 2 H+ + NADPH | cytoplasm | 1.2.1.3, 1.2.1.26 | ALD5 [KLMA_40404] | -
2,5-dioxopentanoate:NADP+ 5-oxidoreductase (reversible) | 2-oxoglutarate + 2 H+ + NADPH + 0.224457 prot_W0TBN1 → H2O + NADP(+) + 2,5-dioxopentanoate | cytoplasm | 1.2.1.3, 1.2.1.26 | ALD5 [KLMA_40404] | -
2,5-dioxopentanoate:NADP+ 5-oxidoreductase | H2O + NADP(+) + 2,5-dioxopentanoate + 0.423283 prot_W0T8F8 → 2-oxoglutarate + 2 H+ + NADPH | cytoplasm | 1.2.1.3, 1.2.1.26 | ALD6 [KLMA_10742] | -
2,5-dioxopentanoate:NADP+ 5-oxidoreductase (reversible) | 2-oxoglutarate + 2 H+ + NADPH + 2.10148 prot_W0T8F8 → H2O + NADP(+) + 2,5-dioxopentanoate | cytoplasm | 1.2.1.3, 1.2.1.26 | ALD6 [KLMA_10742] | -
2,5-dioxopentanoate:NADP+ 5-oxidoreductase | H2O + NADP(+) + 2,5-dioxopentanoate + 0.489598 prot_W0T6S7 → 2-oxoglutarate + 2 H+ + NADPH | cytoplasm | 1.2.1.3, 1.2.1.26 | aldA [KLMA_20672] | -
2,5-dioxopentanoate:NADP+ 5-oxidoreductase (reversible) | 2-oxoglutarate + 2 H+ + NADPH + 2.13474 prot_W0T6S7 → H2O + NADP(+) + 2,5-dioxopentanoate | cytoplasm | 1.2.1.3, 1.2.1.26 | aldA [KLMA_20672] | -
Xylitol:NAD+ 2-oxidoreductase (D-xylulose-forming) | NAD + xylitol + 1.63666 prot_W0TE32 → D-xylulose + H+ + NADH | cytoplasm | 1.1.1.9 | XYL2 [KLMA_70044] | -
ATP:D-xylulose 5-phosphotransferase | ATP + D-xylulose + 3.74419 prot_W0TFH3 → ADP + D-xylulose 5-phosphate + H+ | cytoplasm | 2.7.1.17 | XKS1 [KLMA_80066] | -
Xylitol:NAD+ 2-oxidoreductase (D-xylulose-forming) (reversible) | D-xylulose + H+ + NADH + 1.61745 prot_W0TE32 → NAD + xylitol | cytoplasm | 1.1.1.9 | XYL2 [KLMA_70044] | -
xylitol:NAD oxidoreductase | NAD + xylitol + 1.63666 prot_W0TE32 → H+ + NADH + L-xylulose | cytoplasm | 1.1.1.15 | XYL2 [KLMA_70044] | -
L-Arabitol:NADP+ 1-oxidoreductase | H+ + L-arabinose + NADPH + 0.442835 prot_W0TE16 → L-arabinitol + NADP(+) | cytoplasm | 1.1.1.21 | ARA2 [KLMA_40310] | -
Ribitol:NAD+ 2-oxidoreductase | NAD + ribitol + 6.83197 prot_W0TC15 → H+ + NADH + D-ribulose | cytoplasm | 1.1.1.56 | sdh [KLMA_50296] | -
Ribitol:NAD+ 2-oxidoreductase (reversible) | H+ + NADH + D-ribulose + 1.62105 prot_W0TC15 → NAD + ribitol | cytoplasm | 1.1.1.56 | sdh [KLMA_50296] | -
ATP:D-xylulose 5-phosphotransferase | ATP + D-ribulose + 20.9463 prot_W0T944 → ADP + D-ribulose 5-phosphate + H+ | cytoplasm | 2.7.1.17 | KLMA_40133 | -

Subsystem: Pentose and glucuronate interconversions